SRR9221964.asm1 (Gibbons-Lab/2021_microbiome_course_data): Carbohydrates and related molecules
Organism: an organism or community that the file does not name
19 reactions and 14 genes.
The model file names no subsystems; reactions are grouped by the subsystem or pathway that their identifiers have in BiGG, VMH, KEGG or MetaCyc, so a group may be only a fragment of its pathway.

reaction | equation | compartment | EC | gene rule | PMID
Aldehyde dehydrogenase  propanal  NAD | H2O + NAD+ + Propanal → 2 H+ + NADH + Propionate (n-C3:0) | cytosol | - | k141_1148_47 | -
Aldehyde dehydrogenase  aminoacetaldehyde  NAD | Aminoacetaldehyde C2H5NO + H2O + NAD+ → Glycine + 2 H+ + NADH | cytosol | - | k141_1148_47 | -
Aldehyde dehydrogenase  methylmalonate semialdehyde  NAD | H2O + S Methylmalonate semialdehyde + NAD+ → 2 H+ + Methylmalonate + NADH | cytosol | - | k141_1148_47 | -
Aldehyde dehydrogenase  hexanal  NAD | H2O + Hexanal + NAD+ → 2 H+ + Hexanoate (n-C6:0) + NADH | cytosol | 1.2.1.3, 1.2.1.36, 1.2.1.48, 1.2.1.5 | k141_1148_47 | -
Arabinose reductase | L-Arabinose + H+ + NADPH ⇌ L Arabinitol + NADP+ | cytosol | 1.1.1.2, 1.1.1.21 | k141_1694_21 | -
Beta glucosidase  cellobiose | Cellobiose + H2O → 2 D-Glucose | extracellular space | 3.2.1.21, 3.2.1.74 | k141_1680_35 or k141_1694_18 | -
Beta glucosidase  methyl alpha D glucoside | H2O + Alpha Methyl D glucoside → D-Glucose + Methanol | extracellular space | 3.2.1.21 | k141_1680_35 | -
Beta glucosidase | H2O + Beta Methylglucoside → D-Glucose + Methanol | extracellular space | 3.2.1.21 | k141_1680_35 | -
FORAMD | Formamide + H2O → Formate + Ammonium | cytosol | 3.5.1.49 | k141_332_2 | -
Galactarate dehydratase | D Galactarate → 5 Dehydro 4 deoxy D glucarate + H2O | cytosol | 4.2.1.42 | k141_129_20 | -
5 dehydro 4 deoxyglucarate dehydratase | 5 Dehydro 4 deoxy D glucarate + H+ → 2 5 Dioxopentanoate + CO2 + H2O | cytosol | - | k141_98_27 | -
Glyoxalate carboligase | 2 Glyoxylate + H+ → 2 Hydroxy 3 oxopropanoate + CO2 | cytosol | 4.1.1.47 | - | -
2 hydroxy 3 oxopropionate reductase  NAD | (R)-Glycerate + NAD+ ⇌ 2 Hydroxy 3 oxopropanoate + H+ + NADH | cytosol | 1.1.1.60 | k141_24_27 | -
Inositol catabolic reactions  lumped | 2-Inosose + ATP → ADP + Dihydroxyacetone phosphate + 2 H+ + Malonate semialdehyde | cytosol | - | k141_1105_110 | -
Methyl cis aconitase | 2-Methylcitrate ⇌ Methylisocitrate | cytosol | - | - | -
Maltodextrin glucosidase  dextrin | Dextrin + 2 H2O → 2 D-Glucose | cytosol | - | k141_575_8 | -
B phosphoglucomutase | Beta D glucose 6 phosphate ⇌ Beta D Glucose 1 phosphate | cytosol | 5.4.2.6 | k141_1938_2 or k141_1990_79 | -
Salicin 6 phosphate glucohydrolase | H2O + Salicin 6-phosphate → 2 Hydroxymethyl phenol + D-Glucose 6-phosphate | cytosol | 3.2.1.86 | k141_1694_18 or k141_186_76 or (k141_1694_18 and k141_186_76) | -
Tartrate decarboxylase | H+ + L-tartrate → CO2 + (R)-Glycerate | cytosol | 4.1.1.73 | k141_108_1 | -

Genes: k141_1148_47, k141_1694_21, k141_1680_35, k141_1694_18, k141_98_27, k141_332_2, k141_129_20, k141_24_27, k141_1105_110, k141_575_8, k141_1938_2, k141_1990_79, k141_186_76, k141_108_1